AGORA2 Enterobacter nov ERR2221354: Aminosugar metabolism
Organism: Enterobacter nov ERR2221354
12 reactions and 11 genes.

1. N-Acetylglucosamine-6-Phosphate Deacetylase, EC 3.5.1.25
   N-acetyl-D-glucosamine 6-phosphate(2-) + Water → Acetate + D-Glucosamine 6-phosphate  (cytosol)
   Genes: ERR2221354.contigs.RAST.CDS.4324

2. Glucosamine-6-Phosphate Deaminase, EC 3.5.99.6
   D-Glucosamine 6-phosphate + Water → D-Fructose 6-phosphate + Ammonium  (cytosol)
   Genes: ERR2221354.contigs.RAST.CDS.4325

3. Glutamine-Fructose-6-Phosphate Transaminase, EC 2.6.1.16
   D-Fructose 6-phosphate + L-glutamine → D-Glucosamine 6-phosphate + L-glutamate  (cytosol)
   Genes: ERR2221354.contigs.RAST.CDS.3308

4. Hexokinase (D-Glucosamine:ATP), EC 2.7.1.1, 2.7.1.8
   ATP + D-Glucosamine → ADP + D-Glucosamine 6-phosphate + proton  (cytosol)

5. UDP-N-Acetylglucosamine Diphosphorylase, EC 2.7.7.23
   N-Acetyl-D-glucosamine 1-phosphate + proton + UTP → Diphosphate + UDP-N-acetyl-alpha-D-glucosamine(2-)  (cytosol)
   Genes: ERR2221354.contigs.RAST.CDS.3307 and ERR2221354.contigs.RAST.CDS.3307

6. UDP-N-acetylglucosamine 2-epimerase, EC 5.1.3.14
   UDP-N-acetyl-alpha-D-glucosamine(2-) ⇌ UDP-N-acetyl-D-mannosamine  (cytosol)
   Genes: ERR2221354.contigs.RAST.CDS.695

7. UDP-N-acetyl-D-mannosamine oxidoreductase, EC 1.1.1.336
   Water + 2 Nicotinamide adenine dinucleotide + UDP-N-acetyl-D-mannosamine → 3 proton + 2 Nicotinamide adenine dinucleotide - reduced + UDP-N-acetyl-D-mannosaminouronate  (cytosol)
   Genes: ERR2221354.contigs.RAST.CDS.696

8. UDP-N-acetyl-D-glucosamine 2-epimerase (Hydrolysis), EC 3.2.1.183, 5.1.3.14, 5.1.3.7
   Water + UDP-N-acetyl-alpha-D-glucosamine(2-) ⇌ N-acetyl-D-mannosamine + proton + UDP  (cytosol)
   Genes: ERR2221354.contigs.RAST.CDS.695

9. N-Acetyl-D-Mannosamine Kinase, EC 2.7.1.60
   N-acetyl-D-mannosamine + ATP → N-acetyl-D-mannosamine 6-phosphate(2-) + ADP + proton  (cytosol)
   Genes: ERR2221354.contigs.RAST.CDS.2344 or ERR2221354.contigs.RAST.CDS.3474

10. UDP-N-Acetylglucosamine 4-Epimerase, EC 5.1.3.7
   UDP-N-acetyl-alpha-D-glucosamine(2-) ⇌ UDP-N-acetyl-D-galactosamine(2-)  (cytosol)
   Genes: ERR2221354.contigs.RAST.CDS.4400 or ERR2221354.contigs.RAST.CDS.4400

11. UDP-N-acetylglucosamine acyltransferase, EC 2.3.1.129
   (R)-3-Hydroxytetradecanoyl-[acyl-carrier protein] + UDP-N-acetyl-alpha-D-glucosamine(2-) ⇌ acyl carrier protein + UDP-3-O-(3-hydroxytetradecanoyl)-N-acetylglucosamine  (cytosol)
   Genes: ERR2221354.contigs.RAST.CDS.773

12. UDP-N-acetylglucosamine 1-carboxyvinyltransferase (EC 2.5.1.7)
   Phosphoenolpyruvate + UDP-N-acetyl-alpha-D-glucosamine(2-) ⇌ hydrogenphosphate + UDP-N-acetyl-3-O-(1-carboxyvinyl)-D-glucosamine  (cytosol)
   Genes: ERR2221354.contigs.RAST.CDS.357